A KEGG organism pathway
Organism: Plasmodium falciparum HB3 (Eukaryotes > Protists > Alveolates > Apicomplexans)
Derived from the reference map by orthology, which does not show that the pathway is active here.

[Reaction sequence 1]
1. Glycerone phosphate <=> D-Glyceraldehyde 3-phosphate. D-Glyceraldehyde 3-phosphate <=> Glycerone phosphate (R01015, EC 5.3.1.1). Catalysed by triosephosphate isomerase (TIM): PFHG_00308, PFHG_00873.
2. D-Glyceraldehyde 3-phosphate <=> 3-Phospho-D-glyceroyl phosphate. D-Glyceraldehyde 3-phosphate + Orthophosphate + NAD+ <=> 3-Phospho-D-glyceroyl phosphate + NADH + H+ (R01061, EC 1.2.1.12). Catalysed by glyceraldehyde 3-phosphate dehydrogenase (phosphorylating): PFHG_03229.
3. 3-Phospho-D-glyceroyl phosphate <=> 3-Phospho-D-glycerate. ATP + 3-Phospho-D-glycerate <=> ADP + 3-Phospho-D-glyceroyl phosphate (R01512, EC 2.7.2.3). Catalysed by phosphoglycerate kinase: PFHG_01352.
4. 3-Phospho-D-glycerate <=> 2-Phospho-D-glycerate. 2-Phospho-D-glycerate <=> 3-Phospho-D-glycerate (R01518, EC 5.4.2.11). Catalysed by 2,3-bisphosphoglycerate-dependent phosphoglycerate mutase: PFHG_01949.
5. 2-Phospho-D-glycerate <=> Phosphoenolpyruvate. 2-Phospho-D-glycerate <=> Phosphoenolpyruvate + H2O (R00658, EC 4.2.1.11). Catalysed by enolase 1/2/3: PFHG_02607.
6. Phosphoenolpyruvate => Pyruvate. ATP + Pyruvate <=> ADP + Phosphoenolpyruvate (R00200, EC 2.7.1.40). Catalysed by pyruvate kinase: PFHG_02508.

[Reaction sequence 2]
1. Oxaloacetate + Acetyl-CoA => Citrate. Citrate + CoA <=> Acetyl-CoA + H2O + Oxaloacetate (R00351, EC 2.3.3.1). Catalysed by citrate synthase: PFHG_04113.
2. Citrate => Isocitrate. Citrate <=> cis-Aconitate + H2O (R01325, EC 4.2.1.3). Catalysed by aconitate hydratase: PFHG_02118. Then: Isocitrate <=> cis-Aconitate + H2O (R01900, EC 4.2.1.3). Catalysed by aconitate hydratase: PFHG_02118. Alternatively: Citrate <=> Isocitrate (R01324, EC 4.2.1.3). Catalysed by aconitate hydratase: PFHG_02118.
3. Isocitrate => 2-Oxoglutarate. Isocitrate + NADP+ <=> Oxalosuccinate + NADPH + H+ (R01899, EC 1.1.1.42). Catalysed by isocitrate dehydrogenase: PFHG_02400. Then: Oxalosuccinate <=> 2-Oxoglutarate + CO2 (R00268, EC 1.1.1.42). Catalysed by isocitrate dehydrogenase: PFHG_02400. Alternatively: Isocitrate + NADP+ <=> 2-Oxoglutarate + CO2 + NADPH + H+ (R00267, EC 1.1.1.42). Catalysed by isocitrate dehydrogenase: PFHG_02400.

[Reaction sequence 3 (genes listed for only part of it)]
1. D-Fructose 6-phosphate + D-Glyceraldehyde 3-phosphate <=> D-Erythrose 4-phosphate + D-Xylulose 5-phosphate (R01067, EC 2.2.1.1). Catalysed by transketolase: PFHG_04732.
2. D-Erythrose 4-phosphate + D-Fructose 6-phosphate <=> Sedoheptulose 7-phosphate + D-Glyceraldehyde 3-phosphate. Reaction R08575. No gene is listed for this step.
3. Sedoheptulose 7-phosphate + D-Glyceraldehyde 3-phosphate <=> D-Ribose 5-phosphate + D-Xylulose 5-phosphate (R01641, EC 2.2.1.1). Catalysed by transketolase: PFHG_04732.
4. D-Xylulose 5-phosphate <=> D-Ribulose 5-phosphate. D-Ribulose 5-phosphate <=> D-Xylulose 5-phosphate (R01529, EC 5.1.3.1). Catalysed by ribulose-phosphate 3-epimerase: PFHG_01588.
5. D-Ribulose 5-phosphate <=> D-Ribose 5-phosphate. D-Ribose 5-phosphate <=> D-Ribulose 5-phosphate (R01056, EC 5.3.1.6). Catalysed by ribose 5-phosphate isomerase A: PFHG_00208.

[Further reactions]
- 5-O-(1-Carboxyvinyl)-3-phosphoshikimate => Chorismate. 5-O-(1-Carboxyvinyl)-3-phosphoshikimate <=> Chorismate + Orthophosphate (R01714, EC 4.2.3.5). Catalysed by chorismate synthase: PFHG_01132.
- L-Methionine => S-Adenosyl-L-methionine. Orthophosphate + Diphosphate + S-Adenosyl-L-methionine <=> ATP + L-Methionine + H2O (R00177, EC 2.5.1.6). Catalysed by S-adenosylmethionine synthetase: PFHG_01349.
- L-Arginine => L-Ornithine + Urea. L-Arginine + H2O <=> L-Ornithine + Urea (R00551, EC 3.5.3.1). Catalysed by arginase: PFHG_00119.
- D-Fructose 1,6-bisphosphate <=> D-Glyceraldehyde 3-phosphate. D-Fructose 1,6-bisphosphate <=> Glycerone phosphate + D-Glyceraldehyde 3-phosphate (R01068, EC 4.1.2.13). Catalysed by fructose-bisphosphate aldolase, class I: PFHG_01727.
- (S)-1-Pyrroline-5-carboxylate => L-Proline. L-Proline + NADP+ <=> (S)-1-Pyrroline-5-carboxylate + NADPH + H+ (R01251, EC 1.5.1.2). Catalysed by pyrroline-5-carboxylate reductase: PFHG_04440.
- Phenylpyruvate => L-Phenylalanine. L-Phenylalanine + 2-Oxoglutarate <=> Phenylpyruvate + L-Glutamate (R00694, EC 2.6.1.1). Catalysed by aspartate aminotransferase, mitochondrial: PFHG_03625.
- 3-(4-Hydroxyphenyl)pyruvate => L-Tyrosine. L-Tyrosine + 2-Oxoglutarate <=> 3-(4-Hydroxyphenyl)pyruvate + L-Glutamate (R00734, EC 2.6.1.1). Catalysed by aspartate aminotransferase, mitochondrial: PFHG_03625.
- D-Ribose 5-phosphate => 5-Phospho-alpha-D-ribose 1-diphosphate. ATP + D-Ribose 5-phosphate <=> AMP + 5-Phospho-alpha-D-ribose 1-diphosphate (R01049, EC 2.7.6.1). Catalysed by ribose-phosphate pyrophosphokinase: PFHG_00974, PFHG_04648.
- L-Aspartate <=> Oxaloacetate. L-Aspartate + 2-Oxoglutarate <=> Oxaloacetate + L-Glutamate (R00355, EC 2.6.1.1). Catalysed by aspartate aminotransferase, mitochondrial: PFHG_03625.
- L-Aspartate => L-Asparagine. ATP + L-Aspartate + L-Glutamine + H2O <=> AMP + Diphosphate + L-Asparagine + L-Glutamate (R00578, EC 6.3.5.4). Catalysed by asparagine synthase (glutamine-hydrolysing): PFHG_01093.
- L-Glutamate => L-Glutamine. ATP + L-Glutamate + Ammonia <=> ADP + Orthophosphate + L-Glutamine (R00253, EC 6.3.1.2). Catalysed by glutamine synthetase: PFHG_01353.
- Glycine <=> L-Serine. 5,10-Methylenetetrahydrofolate + Glycine + H2O <=> Tetrahydrofolate + L-Serine (R00945, EC 2.1.2.1). Catalysed by glycine hydroxymethyltransferase: PFHG_02088.
- (S)-1-Pyrroline-5-carboxylate => L-Proline. L-Proline + NAD+ <=> (S)-1-Pyrroline-5-carboxylate + NADH + H+ (R01248, EC 1.5.1.2). Catalysed by pyrroline-5-carboxylate reductase: PFHG_04440.

[Other genes on the map]
- PFHG_00264: hypothetical protein similar to NAD(P)H-dependent glutamate synthase [K00264; EC 1.4.1.14]

This pathway is Biosynthesis of amino acids - Plasmodium falciparum HB3.
KEGG pathway pfh01230
Class: Pathway map

[Modules complete in this genome]
- Citrate cycle, first carbon oxidation, oxaloacetate => 2-oxoglutarate (M00010)
- Glycolysis, core module involving three-carbon compounds (M00002)
- PRPP biosynthesis, ribose-5P => PRPP (M00005)
